Nucleotide Metabolism in an organism or community that the file does not name
Subsystem of SRR9220554.asm1 (Gibbons-Lab/2021_microbiome_course_data), a genome-scale metabolic model of an organism or community that the file does not name. It holds 15 reactions and 12 genes.
The model file names no subsystems; reactions are grouped by the subsystem or pathway that their identifiers have in BiGG, VMH, KEGG or MetaCyc, so a group may be only a fragment of its pathway.

reaction | equation | compartment | EC | gene rule | PMID
ADK2: Adenylate kinase (Inorganic triphosphate) | AMP + Inorganic triphosphate <=> ADP + Diphosphate | cytosol | 2.7.4.3 | k141_23_315 | -
ADK2_1: Adenylate kinase (Inorganic triphosphate) | AMP + Inorganic triphosphate <=> ADP + Diphosphate | cytosol | - | k141_23_315 | -
AIRC4: NCAIR synthetase and NCAIR mutase | 5-amino-1-(5-phospho-D-ribosyl)imidazole + ATP + Bicarbonate => 5-amino-1-(5-phospho-D-ribosyl)imidazole-4-carboxylate + ADP + H+ + Phosphate | cytosol | - | k141_23_126 and k141_23_127 | -
ASPCT_2: Aspartate carbamoyltransferase | L-Aspartate + Carbamoyl phosphate => N-Carbamoyl-L-aspartate + H+ + Phosphate | cytosol | - | k141_14_50 | -
ATPX5P: ATP pyridoxal 5'-phosphotransferase | ATP + Pyridoxamine => ADP + Pyridoxamine 5'-phosphate + H+ | cytosol | - | k141_22_405 | -
CTPS1: CTP synthase  NH3 | ATP + Ammonium + UTP => ADP + CTP + 2 H+ + Phosphate | cytosol | 6.3.4.2 | k141_14_108 | -
DHORD6: Dihydoorotic acid dehydrogenase NAD | (S)-Dihydroorotate + NAD+ => H+ + NADH + Orotate | cytosol | - | k141_14_45 | -
DURIK1_1: Deoxyuridine kinase (ATP:Deoxyuridine) | ATP + Deoxyuridine => ADP + DUMP + H+ | cytosol | - | - | -
GLUTRS_3: Glutamyl-tRNA synthetase | ATP + L-Glutamate + TRNA (Glu) => AMP + L-Glutamyl-tRNA(Glu) + Diphosphate | cytosol | - | k141_23_479 | -
MCSNAH: 5-Methylcytosine aminohydrolase | 5-Methylcytosine + H2O + H+ => Ammonium + Thymine | cytosol | 3.5.4.1 | k141_16_20 or k141_23_60 | -
NADKd: NAD kinase dTTP | DTTP + NAD+ <=> DTDP + NADP+ + H+ | cytosol | - | k141_22_169 | -
PUNP1_1: Purine-nucleoside phosphorylase (Adenosine) | Adenosine + Phosphate <=> Adenine + Alpha-D-Ribose 1-phosphate | cytosol | - | - | -
PYNP1_1: Pyrimidine-nucleoside phosphorylase (cytosine) | Cytidine + Phosphate <=> Cytosine + Alpha-D-Ribose 1-phosphate | cytosol | - | - | -
PUNP4_1: Purine-nucleoside phosphorylase (Deoxyguanosine) | Deoxyguanosine + Phosphate <=> 2-Deoxy-D-ribose 1-phosphate + Guanine | cytosol | - | - | -
UUPP: ITP cytidine 5'-phosphotransferase | Cytidine + ITP => CMP + IDP + H+ | cytosol | - | k141_22_105 | -